blankName (saracardoso/Metabolic_Models): Transport reactions (part 2 of 22)
Organism: Homo sapiens
4034 reactions and 586 genes.

- 5-methyl-THF [extracellular] + H2O [cytosol] ⇌ 5-methyl-THF [cytosol] + H2O [extracellular]. 5-Methyltetrahydrofolate Transport via Anion Exchange, encoded by SLC19A1. PMID 11375437, 14770311. MetaNetX MNXR95089.
- 5-methyl-THF [cytosol] → 5-methyl-THF [extracellular]. MAR03916, encoded by FOLR1 or FOLR3. MetaNetX MNXR95088. Closed in the default model.
- hydroxide [cytosol] + thiamin-P [mitochondria] → hydroxide [mitochondria] + thiamin-P [cytosol]. MAR08745, no gene assigned. MetaNetX MNXR104822. Closed in the default model.
- H2O [cytosol] + thiamin-P [extracellular] ⇌ H2O [extracellular] + thiamin-P [cytosol]. Thiamine Monophosphate Transport in via Anion Antiport, encoded by SLC19A1. PMID 10542220, 14770311. MetaNetX MNXR104822.
- H2O [mitochondria] + thiamin-P [cytosol] ⇌ H2O [cytosol] + thiamin-P [mitochondria]. Thiamine Monophosphate Transport, Mitochondrial, no gene assigned. PMID 12014993, 9755848. MetaNetX MNXR104822.
- 20alpha-hydroxy-4-pregnen-3-one [extracellular] + hydroxide [cytosol] → 20alpha-hydroxy-4-pregnen-3-one [cytosol] + hydroxide [extracellular]. Hydroxyprogesterone Transport, Antiport, encoded by SLC19A1. PMID 17687501. Closed in the default model.
- 20alpha-hydroxy-4-pregnen-3-one [cytosol] ⇌ 20alpha-hydroxy-4-pregnen-3-one [extracellular]. MAR07977, no gene assigned. MetaNetX MNXR95899.
- 20alpha-hydroxy-4-pregnen-3-one [extracellular] + ATP [cytosol] + H2O [cytosol] + Na+ [extracellular] → 20alpha-hydroxy-4-pregnen-3-one [cytosol] + ADP [cytosol] + H+ [cytosol] + Na+ [cytosol] + Pi [cytosol]. Hydroxyprogesterone Transport, Active, no gene assigned. PMID 14980004. Closed in the default model.
- folate [cytosol] + hydroxide [extracellular] → folate [extracellular] + hydroxide [cytosol]. MAR07684, encoded by SLC19A1. PMID 9602167. MetaNetX MNXR99613. Closed in the default model.
- folate [extracellular] → folate [cytosol]. MAR05007, encoded by FOLR1 or FOLR3 or FOLR2. PMID 14739191, 14977409, 14998787, 16109384, 16171773, 16750224. MetaNetX MNXR105408. Closed in the default model.
- folate [cytosol] → folate [mitochondria]. MAR05006, no gene assigned. PMID 14739191, 14977409, 14998787, 16109384, 16171773, 16750224. MetaNetX MNXR105408.
- folate [extracellular] + H2O [cytosol] ⇌ folate [cytosol] + H2O [extracellular]. Folate Transport via Anion Antiport (EC 3.1.3.11), encoded by SLC19A1. PMID 11375437, 14770311. MetaNetX MNXR99613.
- ATP [cytosol] + folate [cytosol] + H2O [cytosol] → ADP [cytosol] + folate [extracellular] + H+ [cytosol] + Pi [cytosol]. Folate Transport by ABCa11, encoded by ABCB4 or ABCC2 or ABCC1 or ABCC5 or ABCG2 or ABCC11 or ABCC4. Closed in the default model.
- folate [extracellular] + H+ [extracellular] → folate [cytosol] + H+ [cytosol]. Transport of Folate, encoded by SLC46A1. PMID 19762432. MetaNetX MNXR99612. Closed in the default model.
- folate [extracellular] + sulfate [cytosol] ⇌ folate [cytosol] + sulfate [extracellular]. Folate Transport by Oats, encoded by SLC22A7 or SLC22A8 or SLC22A11.
- 2 HCO3- [cytosol] + sulfate [extracellular] → 2 HCO3- [extracellular] + sulfate [cytosol]. MAR04946, encoded by SLC26A3 or SLC26A8 or SLC26A1 or SLC26A7 or SLC26A2 or SLC26A9 or SLC26A11. PMID 12759755. MetaNetX MNXR104463. Closed in the default model.
- HCO3- [extracellular] + PEP [cytosol] ⇌ HCO3- [cytosol] + PEP [extracellular]. Transport of Phosphoenolpyruvate (EC 1.5.1.2), no gene assigned.
- HCO3- [cytosol] + noradrenaline [extracellular] + S-glutathionyl-ethacrynic acid [cytosol] → HCO3- [extracellular] + noradrenaline [cytosol] + S-glutathionyl-ethacrynic acid [extracellular]. MAR01900, encoded by SLC7A9 or SLCO1A2 or SLCO1B3. PMID 14579113. MetaNetX MNXR106302. Closed in the default model.
- 3alpha,12alpha-dihydroxy-5beta-cholanate [cytosol] + HCO3- [extracellular] ⇌ HCO3- [cytosol] + 3alpha,12alpha-dihydroxy-5beta-cholanate [extracellular]. Transport of Deoxycholate, Antiport with Bicarbonate, no gene assigned. PMID 9334206.
- glutathionyl-leukotriene C4 [cytosol] + HCO3- [cytosol] + serotonin [extracellular] → glutathionyl-leukotriene C4 [extracellular] + HCO3- [extracellular] + serotonin [cytosol]. MAR01901, encoded by SLC7A9 or SLCO1A2 or SLCO1B3. PMID 14579113. MetaNetX MNXR106303. Closed in the default model.
- HCO3- [extracellular] + taurodeoxycholate [cytosol] ⇌ HCO3- [cytosol] + taurodeoxycholate [extracellular]. Transport of Taurodeoxycholate, Antiport with Bicarbonate, no gene assigned. PMID 9334206.
- HCO3- [cytosol] + serotonin [extracellular] + S-glutathionyl-2-4-dinitrobenzene [cytosol] → HCO3- [extracellular] + serotonin [cytosol] + S-glutathionyl-2-4-dinitrobenzene [extracellular]. MAR01902, encoded by SLC7A9 or SLCO1A2 or SLCO1B3. PMID 14579113. MetaNetX MNXR106304. Closed in the default model.
- HCO3- [extracellular] + 5beta-cholestane-3alpha,7alpha,12alpha,24s,25-pentol [cytosol] → HCO3- [cytosol] + 5beta-cholestane-3alpha,7alpha,12alpha,24s,25-pentol [extracellular]. Transport of 5Beta-Cholestane-3Alpha, 7Alpha, 12Alpha, 24S, 25-Pentol, Atiport with Bicarbonate, no gene assigned. PMID 9334206. Closed in the default model.
- HCO3- [cytosol] + serotonin [extracellular] + S-glutathionyl-ethacrynic acid [cytosol] → HCO3- [extracellular] + serotonin [cytosol] + S-glutathionyl-ethacrynic acid [extracellular]. MAR01903, encoded by SLC7A9 or SLCO1A2 or SLCO1B3. PMID 14579113. MetaNetX MNXR106305. Closed in the default model.
- HCO3- [extracellular] + malonate [cytosol] → HCO3- [cytosol] + malonate [extracellular]. Malonate Transport, Antiport with Bicarbonate, no gene assigned. PMID 3627105. Closed in the default model.
- acetylcholine [extracellular] + glutathionyl-leukotriene C4 [cytosol] + HCO3- [cytosol] → acetylcholine [cytosol] + glutathionyl-leukotriene C4 [extracellular] + HCO3- [extracellular]. MAR01904, encoded by SLC7A9 or SLCO1A2 or SLCO1B3. PMID 14579113. MetaNetX MNXR106306. Closed in the default model.
- acetylcholine [cytosol] → acetylcholine [extracellular]. MAR06245, encoded by SLC22A2 or SLC22A3 or SLC22A1. PMID 12883891. MetaNetX MNXR95267. Closed in the default model.
- acetylcholine [extracellular] + HCO3- [cytosol] + S-glutathionyl-2-4-dinitrobenzene [cytosol] → acetylcholine [cytosol] + HCO3- [extracellular] + S-glutathionyl-2-4-dinitrobenzene [extracellular]. MAR01905, encoded by SLC7A9 or SLCO1A2 or SLCO1B3. PMID 14579113. MetaNetX MNXR106307. Closed in the default model.
- 3 acetylcholine [cytosol] + 2 ATP [cytosol] + 2 H2O [cytosol] → 3 acetylcholine [extracellular] + 2 ADP [cytosol] + 2 H+ [cytosol] + 2 Pi [cytosol]. MAR07681, encoded by SLC18A3. MetaNetX MNXR95266. Closed in the default model.
- acetylcholine [extracellular] + HCO3- [cytosol] + S-glutathionyl-ethacrynic acid [cytosol] → acetylcholine [cytosol] + HCO3- [extracellular] + S-glutathionyl-ethacrynic acid [extracellular]. MAR01906, encoded by SLC7A9 or SLCO1A2 or SLCO1B3. PMID 14579113. MetaNetX MNXR106308. Closed in the default model.
- acetylcholine [cytosol] → acetylcholine [nucleus]. MAR08363, no gene assigned. MetaNetX MNXR95267. Closed in the default model.
- acetylcholine [cytosol] + ATP [cytosol] + H2O [cytosol] → acetylcholine [extracellular] + ADP [cytosol] + H+ [cytosol] + Pi [cytosol]. Acetylcholine Secretion via Secretory Vesicle (ATP Driven), encoded by SLC18A3. PMID 12827358, 15383652. MetaNetX MNXR95266. Closed in the default model.
- acetylcholine [extracellular] + GSH [cytosol] + HCO3- [cytosol] → acetylcholine [cytosol] + GSH [extracellular] + HCO3- [extracellular]. MAR06216, encoded by SLCO1A2 and SLCO1B3. PMID 14579113. MetaNetX MNXR106208. Closed in the default model.
- HCO3- [cytosol] + sulfochenodeoxycholate [extracellular] ⇌ HCO3- [extracellular] + sulfochenodeoxycholate [cytosol]. Chenodeoxycholic acid 3-sulfate transport via bicarbonate countertransport, encoded by SLCO1B3 or SLCO1B1. PMID 19131563.
- HCO3- [cytosol] + Ursodeoxycholic acid 3-sulfate [extracellular] ⇌ HCO3- [extracellular] + Ursodeoxycholic acid 3-sulfate [cytosol]. Ursodeoxycholic acid 3-sulfate transport via bicarbonate countertransport, encoded by SLCO1B3 or SLCO1B1. PMID 19131563.
- HCO3- [cytosol] + ursodeoxycholate [extracellular] ⇌ HCO3- [extracellular] + ursodeoxycholate [cytosol]. Ursodeoxycholic acid transport via bicarbonate countertransport, encoded by SLCO1B3 or SLCO1B1 or SLC51A or SLC51B. PMID 25210150, 26579438.
- ATP [cytosol] + H2O [cytosol] + ursodeoxycholate [cytosol] → ADP [cytosol] + H+ [cytosol] + Pi [cytosol] + ursodeoxycholate [extracellular]. Transport of Bile Acid, Ursodeoxycholate, Active Transport, encoded by ABCC2 or ABCB11 or ABCC3 or ABCC4. PMID 19498215. Closed in the default model.
- GSH [cytosol] + HCO3- [cytosol] + ursodeoxycholate [extracellular] → GSH [extracellular] + HCO3- [extracellular] + ursodeoxycholate [cytosol]. MAR06063, encoded by SLCO1A2 and SLCO1B3. PMID 11076394, 11076396, 14579113. MetaNetX MNXR106043. Closed in the default model.
- glutathionyl-leukotriene C4 [cytosol] + HCO3- [cytosol] + ursodeoxycholate [extracellular] → glutathionyl-leukotriene C4 [extracellular] + HCO3- [extracellular] + ursodeoxycholate [cytosol]. MAR06077, encoded by SLCO1A2 and SLCO1B3. PMID 11076394, 11076396, 14579113. MetaNetX MNXR106072. Closed in the default model.
- HCO3- [cytosol] + S-glutathionyl-2-4-dinitrobenzene [cytosol] + ursodeoxycholate [extracellular] → HCO3- [extracellular] + S-glutathionyl-2-4-dinitrobenzene [extracellular] + ursodeoxycholate [cytosol]. MAR06078, encoded by SLCO1A2 and SLCO1B3. PMID 11076394, 11076396, 14579113. MetaNetX MNXR106073. Closed in the default model.
- HCO3- [cytosol] + S-glutathionyl-ethacrynic acid [cytosol] + ursodeoxycholate [extracellular] → HCO3- [extracellular] + S-glutathionyl-ethacrynic acid [extracellular] + ursodeoxycholate [cytosol]. MAR06079, encoded by SLCO1A2 and SLCO1B3. PMID 11076394, 11076396, 14579113. MetaNetX MNXR106074. Closed in the default model.
- 2 Na+ [extracellular] + ursodeoxycholate [extracellular] → 2 Na+ [cytosol] + ursodeoxycholate [cytosol]. Ursodeoxycholic acid transport via sodium cotransport, encoded by SLC10A1 or SLC10A2. PMID 25210150, 26579438. Closed in the default model.
- ATP [cytosol] + H2O [cytosol] + Ursodeoxycholic acid 3-sulfate [cytosol] → ADP [cytosol] + H+ [cytosol] + Pi [cytosol] + Ursodeoxycholic acid 3-sulfate [extracellular]. Ursodeoxycholic acid 3-sulfate ABC bile acid transporter, encoded by ABCC2 or ABCC3 or ABCG2 or ABCC4. PMID 19131563, 25210150. Closed in the default model.
- ATP [cytosol] + H2O [cytosol] + sulfochenodeoxycholate [cytosol] → ADP [cytosol] + H+ [cytosol] + Pi [cytosol] + sulfochenodeoxycholate [extracellular]. Transport of Bile Acid, Sulfochenodeoxycholate, Active Transport, encoded by ABCC2 or ABCC3 or ABCG2 or ABCC4. PMID 19498215. Closed in the default model.
- 2 Na+ [extracellular] + sulfochenodeoxycholate [extracellular] → 2 Na+ [cytosol] + sulfochenodeoxycholate [cytosol]. MAR05439, encoded by SLC10A1 or SLC10A2. PMID 11076396, 11819755, 17404808, 6384004. MetaNetX MNXR105485. Closed in the default model.
- glutathionyl-leukotriene C4 [cytosol] + HCO3- [cytosol] + sulfochenodeoxycholate [extracellular] → glutathionyl-leukotriene C4 [extracellular] + HCO3- [extracellular] + sulfochenodeoxycholate [cytosol]. MAR06092, encoded by SLCO1A2 and SLCO1B3. PMID 11076394, 11076396, 14579113. MetaNetX MNXR106087. Closed in the default model.
- HCO3- [cytosol] + S-glutathionyl-2-4-dinitrobenzene [cytosol] + sulfochenodeoxycholate [extracellular] → HCO3- [extracellular] + S-glutathionyl-2-4-dinitrobenzene [extracellular] + sulfochenodeoxycholate [cytosol]. MAR06093, encoded by SLCO1A2 and SLCO1B3. PMID 11076394, 11076396, 14579113. MetaNetX MNXR106088. Closed in the default model.
- HCO3- [cytosol] + S-glutathionyl-ethacrynic acid [cytosol] + sulfochenodeoxycholate [extracellular] → HCO3- [extracellular] + S-glutathionyl-ethacrynic acid [extracellular] + sulfochenodeoxycholate [cytosol]. MAR06094, encoded by SLCO1A2 and SLCO1B3. PMID 11076394, 11076396, 14579113. MetaNetX MNXR106089. Closed in the default model.
- dopamine [extracellular] + glutathionyl-leukotriene C4 [cytosol] + HCO3- [cytosol] → dopamine [cytosol] + glutathionyl-leukotriene C4 [extracellular] + HCO3- [extracellular]. MAR01907, encoded by SLC7A9 or SLCO1A2 or SLCO1B3. PMID 14579113. MetaNetX MNXR106309. Closed in the default model.
- dopamine [cytosol] → dopamine [extracellular]. MAR06732, encoded by SLC22A2 or SLC22A3 or SLC29A4 or SLC22A1. PMID 12883891. MetaNetX MNXR97758. Closed in the default model.
- dopamine [extracellular] + HCO3- [cytosol] + S-glutathionyl-2-4-dinitrobenzene [cytosol] → dopamine [cytosol] + HCO3- [extracellular] + S-glutathionyl-2-4-dinitrobenzene [extracellular]. MAR01908, encoded by SLC7A9 or SLCO1A2 or SLCO1B3. PMID 14579113. MetaNetX MNXR106310. Closed in the default model.
- 2 ATP [cytosol] + 3 dopamine [cytosol] + 2 H2O [cytosol] → 2 ADP [cytosol] + 3 dopamine [extracellular] + 2 H+ [cytosol] + 2 Pi [cytosol]. MAR07636, encoded by SLC18A1 or SLC18A2. MetaNetX MNXR97756.
- dopamine [extracellular] + HCO3- [cytosol] + S-glutathionyl-ethacrynic acid [cytosol] → dopamine [cytosol] + HCO3- [extracellular] + S-glutathionyl-ethacrynic acid [extracellular]. MAR01909, encoded by SLC7A9 or SLCO1A2 or SLCO1B3. PMID 14579113. MetaNetX MNXR106311. Closed in the default model.
- ATP [cytosol] + dopamine [cytosol] + H2O [cytosol] → ADP [cytosol] + dopamine [extracellular] + H+ [cytosol] + Pi [cytosol]. Secretion of Dopamine via Secretory Vesicle (ATP Driven) (EC 2.1.1.6), encoded by SLC18A1 or SLC18A2. PMID 12827358, 15383652. MetaNetX MNXR97756. Closed in the default model.
- dopamine [extracellular] + GSH [cytosol] + HCO3- [cytosol] → dopamine [cytosol] + GSH [extracellular] + HCO3- [extracellular]. MAR06217, encoded by SLCO1A2 and SLCO1B3. PMID 14579113. MetaNetX MNXR106209. Closed in the default model.
- dopamine [extracellular] + 2 Na+ [extracellular] → dopamine [cytosol] + 2 Na+ [cytosol]. MAR06733, encoded by SLC6A2 or SLC6A3. Closed in the default model.
- dopamine [extracellular] + Na+ [extracellular] → dopamine [cytosol] + Na+ [cytosol]. MAR09614, encoded by SLC6A3. Closed in the default model.
- dopamine [extracellular] + H+ [extracellular] → dopamine [cytosol] + H+ [cytosol]. Dopa Transport by Ent4, encoded by SLC29A4. Closed in the default model.
- glutathionyl-leukotriene C4 [cytosol] + HCO3- [cytosol] + histamine [extracellular] → glutathionyl-leukotriene C4 [extracellular] + HCO3- [extracellular] + histamine [cytosol]. MAR04433, encoded by SLCO1A2 and SLCO1B3. PMID 14579113. MetaNetX MNXR106297. Closed in the default model.
- histamine [cytosol] → histamine [extracellular]. MAR04999, encoded by SLC22A2 or SLC22A3 or SLC22A1. PMID 12883891. MetaNetX MNXR100641. Closed in the default model.
- HCO3- [cytosol] + histamine [extracellular] + S-glutathionyl-2-4-dinitrobenzene [cytosol] → HCO3- [extracellular] + histamine [cytosol] + S-glutathionyl-2-4-dinitrobenzene [extracellular]. MAR04434, encoded by SLCO1A2 and SLCO1B3. PMID 14579113. MetaNetX MNXR106298. Closed in the default model.
- 2 ATP [cytosol] + 2 H2O [cytosol] + 3 histamine [cytosol] → 2 ADP [cytosol] + 2 H+ [cytosol] + 3 histamine [extracellular] + 2 Pi [cytosol]. MAR07633, encoded by SLC18A1 or SLC18A2. MetaNetX MNXR100640.
- HCO3- [cytosol] + histamine [extracellular] + S-glutathionyl-ethacrynic acid [cytosol] → HCO3- [extracellular] + histamine [cytosol] + S-glutathionyl-ethacrynic acid [extracellular]. MAR04435, encoded by SLCO1A2 and SLCO1B3. PMID 14579113. MetaNetX MNXR106299. Closed in the default model.
- ATP [cytosol] + H2O [cytosol] + histamine [cytosol] → ADP [cytosol] + H+ [cytosol] + histamine [extracellular] + Pi [cytosol]. Histamine Secretion via Secretory Vesicle (ATP Driven) (EC 2.7.1.1), encoded by SLC18A1 or SLC18A2. PMID 12827358, 15383652. MetaNetX MNXR100640. Closed in the default model.
- GSH [cytosol] + HCO3- [cytosol] + histamine [extracellular] → GSH [extracellular] + HCO3- [extracellular] + histamine [cytosol]. MAR04436, encoded by SLCO1A2 and SLCO1B3. PMID 14579113. MetaNetX MNXR106205. Closed in the default model.
- histamine + SAM → H+ + SAH + N-methylhistamine in the extracellular. S-Adenosyl-L-Methionine:Histamine N-Tele-Methyltransferase, Extracellular, encoded by HNMT. PMID 12358773.
- HCO3- [cytosol] + Na+ [cytosol] → HCO3- [extracellular] + Na+ [extracellular]. MAR05432, encoded by SLC4A7. MetaNetX MNXR100485.
- HCO3- [cytosol] + 2 Na+ [cytosol] → HCO3- [extracellular] + 2 Na+ [extracellular]. MAR05448, encoded by SLC4A4 or SLC4A5. PMID 14722772. MetaNetX MNXR100573. Closed in the default model.
- GSH [cytosol] + HCO3- [cytosol] + taurolithocholate [extracellular] → GSH [extracellular] + HCO3- [extracellular] + taurolithocholate [cytosol]. MAR06061, encoded by SLCO1A2 and SLCO1B3. PMID 11076394, 11076396, 14579113. MetaNetX MNXR106041. Closed in the default model.
- taurolithocholate [cytosol] → taurolithocholate [peroxisome]. Transprot of Taurolithocholate, Peroxisomal, no gene assigned. Closed in the default model.
- glycolithocholate [extracellular] + GSH [cytosol] + HCO3- [cytosol] → glycolithocholate [cytosol] + GSH [extracellular] + HCO3- [extracellular]. MAR06062, encoded by SLCO1A2 and SLCO1B3. PMID 11076394, 11076396, 14579113. MetaNetX MNXR106042. Closed in the default model.
- GSH [cytosol] + HCO3- [cytosol] + tauroursodeoxycholate [extracellular] → GSH [extracellular] + HCO3- [extracellular] + tauroursodeoxycholate [cytosol]. MAR06064, encoded by SLCO1A2 and SLCO1B3. PMID 11076394, 11076396, 14579113. MetaNetX MNXR106044. Closed in the default model.
- glycoursodeoxycholate [extracellular] + GSH [cytosol] + HCO3- [cytosol] → glycoursodeoxycholate [cytosol] + GSH [extracellular] + HCO3- [extracellular]. MAR06065, encoded by SLCO1A2 and SLCO1B3. PMID 11076394, 11076396, 14579113. MetaNetX MNXR106045. Closed in the default model.
- GSH [cytosol] + HCO3- [cytosol] + sulfoglycolithocholate [extracellular] → GSH [extracellular] + HCO3- [extracellular] + sulfoglycolithocholate [cytosol]. MAR06066, encoded by SLCO1A2 and SLCO1B3. PMID 11076394, 11076396, 14579113. MetaNetX MNXR106046. Closed in the default model.
- GSH [cytosol] + HCO3- [cytosol] + sulfotaurolithocholate [extracellular] → GSH [extracellular] + HCO3- [extracellular] + sulfotaurolithocholate [cytosol]. MAR06067, encoded by SLCO1A2 and SLCO1B3. PMID 11076394, 11076396, 14579113. MetaNetX MNXR106047. Closed in the default model.
- ATP [cytosol] + H2O [cytosol] + sulfotaurolithocholate [cytosol] → ADP [cytosol] + H+ [cytosol] + Pi [cytosol] + sulfotaurolithocholate [extracellular]. MAR06392, encoded by ABCC1. PMID 17404808. MetaNetX MNXR106316. Closed in the default model.
- glutathionyl-leukotriene C4 [cytosol] + HCO3- [cytosol] + sulfotaurolithocholate [extracellular] → glutathionyl-leukotriene C4 [extracellular] + HCO3- [extracellular] + sulfotaurolithocholate [cytosol]. MAR06089, encoded by SLCO1A2 and SLCO1B3. PMID 11076394, 11076396, 14579113. MetaNetX MNXR106084. Closed in the default model.
- HCO3- [cytosol] + S-glutathionyl-2-4-dinitrobenzene [cytosol] + sulfotaurolithocholate [extracellular] → HCO3- [extracellular] + S-glutathionyl-2-4-dinitrobenzene [extracellular] + sulfotaurolithocholate [cytosol]. MAR06090, encoded by SLCO1A2 and SLCO1B3. PMID 11076394, 11076396, 14579113. MetaNetX MNXR106085. Closed in the default model.
- HCO3- [cytosol] + S-glutathionyl-ethacrynic acid [cytosol] + sulfotaurolithocholate [extracellular] → HCO3- [extracellular] + S-glutathionyl-ethacrynic acid [extracellular] + sulfotaurolithocholate [cytosol]. MAR06091, encoded by SLCO1A2 and SLCO1B3. PMID 11076394, 11076396, 14579113. MetaNetX MNXR106086. Closed in the default model.
- Na+ [extracellular] + sulfotaurolithocholate [extracellular] → Na+ [cytosol] + sulfotaurolithocholate [cytosol]. MAR09621, encoded by SLC10A6.
- glutathionyl-leukotriene C4 [cytosol] + HCO3- [cytosol] + lithocholate [extracellular] → glutathionyl-leukotriene C4 [extracellular] + HCO3- [extracellular] + lithocholate [cytosol]. MAR06068, encoded by SLCO1A2 and SLCO1B3. PMID 11076394, 11076396, 14579113. MetaNetX MNXR106063. Closed in the default model.
- ATP [cytosol] + H2O [cytosol] + lithocholate [cytosol] → ADP [cytosol] + H+ [cytosol] + lithocholate [extracellular] + Pi [cytosol]. Transport of Lithocholate, Active Transport (EC 6.3.2.11), encoded by ABCB11 or ABCC3 or ABCC11. PMID 19498215. Closed in the default model.
- HCO3- [cytosol] + lithocholate [extracellular] + S-glutathionyl-2-4-dinitrobenzene [cytosol] → HCO3- [extracellular] + lithocholate [cytosol] + S-glutathionyl-2-4-dinitrobenzene [extracellular]. MAR06069, encoded by SLCO1A2 and SLCO1B3. PMID 11076394, 11076396, 14579113. MetaNetX MNXR106064. Closed in the default model.
- lithocholate [cytosol] + Na+ [cytosol] → lithocholate [extracellular] + Na+ [extracellular]. Transport of Lithocholate, Sodium Symport, encoded by SLC10A1. PMID 19498215. Closed in the default model.
- HCO3- [cytosol] + lithocholate [extracellular] + S-glutathionyl-ethacrynic acid [cytosol] → HCO3- [extracellular] + lithocholate [cytosol] + S-glutathionyl-ethacrynic acid [extracellular]. MAR06070, encoded by SLCO1A2 and SLCO1B3. PMID 11076394, 11076396, 14579113. MetaNetX MNXR106065. Closed in the default model.
- glutathionyl-leukotriene C4 [cytosol] + HCO3- [cytosol] + taurolithocholate [extracellular] → glutathionyl-leukotriene C4 [extracellular] + HCO3- [extracellular] + taurolithocholate [cytosol]. MAR06071, encoded by SLCO1A2 and SLCO1B3. PMID 11076394, 11076396, 14579113. MetaNetX MNXR106066. Closed in the default model.
- HCO3- [cytosol] + S-glutathionyl-ethacrynic acid [cytosol] + taurolithocholate [extracellular] → HCO3- [extracellular] + S-glutathionyl-ethacrynic acid [extracellular] + taurolithocholate [cytosol]. MAR06073, encoded by SLCO1A2 and SLCO1B3. PMID 11076394, 11076396, 14579113. MetaNetX MNXR106068. Closed in the default model.
- glutathionyl-leukotriene C4 [cytosol] + glycolithocholate [extracellular] + HCO3- [cytosol] → glutathionyl-leukotriene C4 [extracellular] + glycolithocholate [cytosol] + HCO3- [extracellular]. MAR06074, encoded by SLCO1A2 and SLCO1B3. PMID 11076394, 11076396, 14579113. MetaNetX MNXR106069. Closed in the default model.
- glycolithocholate [extracellular] + HCO3- [cytosol] + S-glutathionyl-2-4-dinitrobenzene [cytosol] → glycolithocholate [cytosol] + HCO3- [extracellular] + S-glutathionyl-2-4-dinitrobenzene [extracellular]. MAR06075, encoded by SLCO1A2 and SLCO1B3. PMID 11076394, 11076396, 14579113. MetaNetX MNXR106070. Closed in the default model.
- glycolithocholate [extracellular] + HCO3- [cytosol] + S-glutathionyl-ethacrynic acid [cytosol] → glycolithocholate [cytosol] + HCO3- [extracellular] + S-glutathionyl-ethacrynic acid [extracellular]. MAR06076, encoded by SLCO1A2 and SLCO1B3. PMID 11076394, 11076396, 14579113. MetaNetX MNXR106071. Closed in the default model.
- glutathionyl-leukotriene C4 [cytosol] + HCO3- [cytosol] + tauroursodeoxycholate [extracellular] → glutathionyl-leukotriene C4 [extracellular] + HCO3- [extracellular] + tauroursodeoxycholate [cytosol]. MAR06080, encoded by SLCO1A2 and SLCO1B3. PMID 11076394, 11076396, 14579113. MetaNetX MNXR106075. Closed in the default model.
- HCO3- [cytosol] + S-glutathionyl-ethacrynic acid [cytosol] + tauroursodeoxycholate [extracellular] → HCO3- [extracellular] + S-glutathionyl-ethacrynic acid [extracellular] + tauroursodeoxycholate [cytosol]. MAR06082, encoded by SLCO1A2 and SLCO1B3. PMID 11076394, 11076396, 14579113. MetaNetX MNXR106077. Closed in the default model.
- glutathionyl-leukotriene C4 [cytosol] + glycoursodeoxycholate [extracellular] + HCO3- [cytosol] → glutathionyl-leukotriene C4 [extracellular] + glycoursodeoxycholate [cytosol] + HCO3- [extracellular]. MAR06083, encoded by SLCO1A2 and SLCO1B3. PMID 11076394, 11076396, 14579113. MetaNetX MNXR106078. Closed in the default model.
- glycoursodeoxycholate [extracellular] + HCO3- [cytosol] + S-glutathionyl-ethacrynic acid [cytosol] → glycoursodeoxycholate [cytosol] + HCO3- [extracellular] + S-glutathionyl-ethacrynic acid [extracellular]. MAR06085, encoded by SLCO1A2 and SLCO1B3. PMID 11076394, 11076396, 14579113. MetaNetX MNXR106080. Closed in the default model.
- glutathionyl-leukotriene C4 [cytosol] + HCO3- [cytosol] + sulfoglycolithocholate [extracellular] → glutathionyl-leukotriene C4 [extracellular] + HCO3- [extracellular] + sulfoglycolithocholate [cytosol]. MAR06086, encoded by SLCO1A2 and SLCO1B3. PMID 11076394, 11076396, 14579113. MetaNetX MNXR106081. Closed in the default model.
- HCO3- [cytosol] + S-glutathionyl-ethacrynic acid [cytosol] + sulfoglycolithocholate [extracellular] → HCO3- [extracellular] + S-glutathionyl-ethacrynic acid [extracellular] + sulfoglycolithocholate [cytosol]. MAR06088, encoded by SLCO1A2 and SLCO1B3. PMID 11076394, 11076396, 14579113. MetaNetX MNXR106083. Closed in the default model.
- HCO3- [cytosol] + thyroxine [extracellular] → HCO3- [extracellular] + thyroxine [cytosol]. MAR06096, encoded by SLCO1A2 or SLCO4A1 or SLCO1B1 or SLCO1C1. MetaNetX MNXR104855. Closed in the default model.
- thyroxine [cytosol] ⇌ thyroxine [extracellular]. MAR06055, encoded by SLCO4A1 or SLCO1B1 or SLCO1C1 or SLC16A2 or SLCO3A1. PMID 12883891, 12856180, 11023036, 1554704, 18021224, 4553030, 793184, 8725559, 8781017, 12739169. MetaNetX MNXR104856.
- GSH [cytosol] + HCO3- [cytosol] + thyroxine [extracellular] → GSH [extracellular] + HCO3- [extracellular] + thyroxine [cytosol]. MAR06097, encoded by SLCO1A2 and SLCO1B3. PMID 11076394, 11076396, 14579113. MetaNetX MNXR106091. Closed in the default model.
- glutathionyl-leukotriene C4 [cytosol] + HCO3- [cytosol] + thyroxine [extracellular] → glutathionyl-leukotriene C4 [extracellular] + HCO3- [extracellular] + thyroxine [cytosol]. MAR06111, encoded by SLCO1A2 and SLCO1B3. PMID 14579113, 11076396. MetaNetX MNXR106103. Closed in the default model.
- HCO3- [cytosol] + S-glutathionyl-2-4-dinitrobenzene [cytosol] + thyroxine [extracellular] → HCO3- [extracellular] + S-glutathionyl-2-4-dinitrobenzene [extracellular] + thyroxine [cytosol]. MAR06112, encoded by SLCO1A2 and SLCO1B3. PMID 14579113, 11076396. MetaNetX MNXR106104. Closed in the default model.
- HCO3- [cytosol] + S-glutathionyl-ethacrynic acid [cytosol] + thyroxine [extracellular] → HCO3- [extracellular] + S-glutathionyl-ethacrynic acid [extracellular] + thyroxine [cytosol]. MAR06113, encoded by SLCO1A2 and SLCO1B3. PMID 14579113, 11076396. MetaNetX MNXR106105. Closed in the default model.
- HCO3- [cytosol] + triiodothyronine [extracellular] → HCO3- [extracellular] + triiodothyronine [cytosol]. MAR06098, encoded by SLCO1A2 or SLCO4A1 or SLCO1B3 or SLCO1B1 or SLCO1C1. MetaNetX MNXR104938. Closed in the default model.
- triiodothyronine [cytosol] ⇌ triiodothyronine [extracellular]. MAR06056, encoded by SLC16A2. PMID 12883891, 12856180, 11023036, 1554704, 18021224, 4553030, 793184, 8725559, 8781017, 12739169. MetaNetX MNXR104939.
- GSH [cytosol] + HCO3- [cytosol] + triiodothyronine [extracellular] → GSH [extracellular] + HCO3- [extracellular] + triiodothyronine [cytosol]. MAR06099, encoded by SLCO1A2 and SLCO1B3. PMID 11076394, 11076396, 14579113. MetaNetX MNXR106092. Closed in the default model.
- triiodothyronine [cytosol] ⇌ triiodothyronine [endoplasmic reticulum]. MAR06797, no gene assigned.
- glutathionyl-leukotriene C4 [cytosol] + HCO3- [cytosol] + triiodothyronine [extracellular] → glutathionyl-leukotriene C4 [extracellular] + HCO3- [extracellular] + triiodothyronine [cytosol]. MAR06114, encoded by SLCO1A2 and SLCO1B3. PMID 14579113, 11076396. MetaNetX MNXR106106. Closed in the default model.
- HCO3- [cytosol] + S-glutathionyl-2-4-dinitrobenzene [cytosol] + triiodothyronine [extracellular] → HCO3- [extracellular] + S-glutathionyl-2-4-dinitrobenzene [extracellular] + triiodothyronine [cytosol]. MAR06115, encoded by SLCO1A2 and SLCO1B3. PMID 14579113, 11076396. MetaNetX MNXR106107. Closed in the default model.
- HCO3- [cytosol] + S-glutathionyl-ethacrynic acid [cytosol] + triiodothyronine [extracellular] → HCO3- [extracellular] + S-glutathionyl-ethacrynic acid [extracellular] + triiodothyronine [cytosol]. MAR06116, encoded by SLCO1A2 and SLCO1B3. PMID 14579113, 11076396. MetaNetX MNXR106108. Closed in the default model.
- GSH [cytosol] + HCO3- [cytosol] + reverse triiodthyronine [extracellular] → GSH [extracellular] + HCO3- [extracellular] + reverse triiodthyronine [cytosol]. MAR06100, encoded by SLCO1A2 and SLCO1B3. PMID 11076394, 11076396, 14579113. MetaNetX MNXR106093. Closed in the default model.
- reverse triiodthyronine [cytosol] → reverse triiodthyronine [extracellular]. MAR06257, encoded by SLCO4A1 or SLCO1B1 or SLCO1C1. PMID 12883891, 12856180, 11023036, 1554704, 18021224, 4553030, 793184, 8725559, 8781017, 12739169. MetaNetX MNXR106237. Closed in the default model.
- glutathionyl-leukotriene C4 [cytosol] + HCO3- [cytosol] + reverse triiodthyronine [extracellular] → glutathionyl-leukotriene C4 [extracellular] + HCO3- [extracellular] + reverse triiodthyronine [cytosol]. MAR06117, encoded by SLCO1A2 and SLCO1B3. PMID 14579113, 11076396. MetaNetX MNXR106109. Closed in the default model.
- HCO3- [cytosol] + reverse triiodthyronine [extracellular] + S-glutathionyl-2-4-dinitrobenzene [cytosol] → HCO3- [extracellular] + reverse triiodthyronine [cytosol] + S-glutathionyl-2-4-dinitrobenzene [extracellular]. MAR06118, encoded by SLCO1A2 and SLCO1B3. PMID 14579113, 11076396. MetaNetX MNXR106110. Closed in the default model.
- HCO3- [cytosol] + reverse triiodthyronine [extracellular] + S-glutathionyl-ethacrynic acid [cytosol] → HCO3- [extracellular] + reverse triiodthyronine [cytosol] + S-glutathionyl-ethacrynic acid [extracellular]. MAR06119, encoded by SLCO1A2 and SLCO1B3. PMID 14579113, 11076396. MetaNetX MNXR106111. Closed in the default model.
- HCO3- [cytosol] + prostaglandin E2 [extracellular] → HCO3- [extracellular] + prostaglandin E2 [cytosol]. MAR06101, encoded by SLCO1A2 or SLCO4A1 or SLCO2A1 or SLCO3A1. MetaNetX MNXR103201. Closed in the default model.
- ATP [cytosol] + H2O [cytosol] + prostaglandin E2 [cytosol] → ADP [cytosol] + H+ [cytosol] + Pi [cytosol] + prostaglandin E2 [extracellular]. MAR08935, encoded by ABCC4. MetaNetX MNXR103203. Closed in the default model.
- GSH [cytosol] + HCO3- [cytosol] + prostaglandin E2 [extracellular] → GSH [extracellular] + HCO3- [extracellular] + prostaglandin E2 [cytosol]. MAR06102, encoded by SLCO1A2 and SLCO1B3. PMID 11076394, 11076396, 14579113. MetaNetX MNXR106094. Closed in the default model.
- prostaglandin E2 [endoplasmic reticulum] ⇌ prostaglandin E2 [cytosol]. Transport of Prostaglandin E2, Endoplasmatic Reticulum (EC 6.2.1.2), no gene assigned. Rhea 50987, 50984.
- glutathionyl-leukotriene C4 [cytosol] + HCO3- [cytosol] + prostaglandin E2 [extracellular] → glutathionyl-leukotriene C4 [extracellular] + HCO3- [extracellular] + prostaglandin E2 [cytosol]. MAR06120, encoded by SLCO1A2 and SLCO1B3. PMID 14579113, 11076396. MetaNetX MNXR106112. Closed in the default model.
- HCO3- [cytosol] + prostaglandin E2 [extracellular] + S-glutathionyl-ethacrynic acid [cytosol] → HCO3- [extracellular] + prostaglandin E2 [cytosol] + S-glutathionyl-ethacrynic acid [extracellular]. MAR06122, encoded by SLCO1A2 and SLCO1B3. PMID 14579113, 11076396. MetaNetX MNXR106114. Closed in the default model.
- prostaglandin E2 [extracellular] → prostaglandin E2 [cytosol]. MAR06246, encoded by SLC22A2 or SLC22A3 or SLCO2A1 or SLC22A1 or SLCO3A1. PMID 12883891, 12856180, 11023036, 1554704, 18021224, 4553030, 793184, 8725559, 8781017, 12739169. Rhea 50985, 50984. Closed in the default model.
- GSH [cytosol] + HCO3- [cytosol] + leukotriene C4 [extracellular] → GSH [extracellular] + HCO3- [extracellular] + leukotriene C4 [cytosol]. MAR06103, encoded by SLCO1B1. PMID 11076394, 11076396, 14579113. MetaNetX MNXR106095. Closed in the default model.
- leukotriene C4 [cytosol] → leukotriene C4 [extracellular]. MAR01082, encoded by ABCC1. PMID 2753893, 10064732. MetaNetX MNXR106233.
- glutathionyl-leukotriene C4 [cytosol] + HCO3- [cytosol] + leukotriene C4 [extracellular] → glutathionyl-leukotriene C4 [extracellular] + HCO3- [extracellular] + leukotriene C4 [cytosol]. MAR06126, encoded by SLCO1B1. PMID 14579113, 11076396. MetaNetX MNXR106118. Closed in the default model.
- HCO3- [cytosol] + leukotriene C4 [extracellular] + S-glutathionyl-2-4-dinitrobenzene [cytosol] → HCO3- [extracellular] + leukotriene C4 [cytosol] + S-glutathionyl-2-4-dinitrobenzene [extracellular]. MAR06127, encoded by SLCO1B1. PMID 14579113, 11076396. MetaNetX MNXR106119. Closed in the default model.
- HCO3- [cytosol] + leukotriene C4 [extracellular] + S-glutathionyl-ethacrynic acid [cytosol] → HCO3- [extracellular] + leukotriene C4 [cytosol] + S-glutathionyl-ethacrynic acid [extracellular]. MAR06128, encoded by SLCO1B1. PMID 14579113, 11076396. MetaNetX MNXR106120. Closed in the default model.
- HCO3- [cytosol] + leukotriene C4 [extracellular] → HCO3- [extracellular] + leukotriene C4 [cytosol]. MAR08551, encoded by SLCO1B3 or SLCO1B1. MetaNetX MNXR101046. Closed in the default model.
- ATP [cytosol] + H2O [cytosol] + leukotriene C4 [extracellular] → ADP [cytosol] + H+ [cytosol] + leukotriene C4 [cytosol] + Pi [cytosol]. Leukotriene Transport by ABCa8, encoded by ABCA8. Rhea 65961, 65960. Closed in the default model.
- serotonin [cytosol] ⇌ serotonin [extracellular]. MAR06243, encoded by SLC22A2 or SLC22A3 or SLC29A4 or SLC22A1. PMID 12883891. MetaNetX MNXR104538.
- GSH [cytosol] + HCO3- [cytosol] + serotonin [extracellular] → GSH [extracellular] + HCO3- [extracellular] + serotonin [cytosol]. MAR06215, encoded by SLCO1A2 and SLCO1B3. PMID 14579113. MetaNetX MNXR106207. Closed in the default model.
- 2 K+ [cytosol] + 2 Na+ [extracellular] + serotonin [extracellular] → 2 K+ [extracellular] + 2 Na+ [cytosol] + serotonin [cytosol]. MAR06244, encoded by SLC6A4. Closed in the default model.
- Na+ [extracellular] + serotonin [extracellular] → Na+ [cytosol] + serotonin [cytosol]. MAR09612, no gene assigned. Closed in the default model.
- H+ [extracellular] + serotonin [extracellular] → H+ [cytosol] + serotonin [cytosol]. Serotonin Transport by Ent4, encoded by SLC29A4. Closed in the default model.
- noradrenaline [cytosol] → noradrenaline [extracellular]. MAR06241, encoded by SLC22A2 or SLC22A3 or SLC29A4 or SLC22A1. PMID 12883891. MetaNetX MNXR102019. Closed in the default model.
- GSH [cytosol] + HCO3- [cytosol] + noradrenaline [extracellular] → GSH [extracellular] + HCO3- [extracellular] + noradrenaline [cytosol]. MAR06214, encoded by SLCO1A2 and SLCO1B3. PMID 14579113. MetaNetX MNXR106206. Closed in the default model.
- 2 ATP [cytosol] + 2 H2O [cytosol] + 3 noradrenaline [cytosol] → 2 ADP [cytosol] + 2 H+ [cytosol] + 3 noradrenaline [extracellular] + 2 Pi [cytosol]. MAR07637, encoded by SLC18A1 or SLC18A2. MetaNetX MNXR102017.
- 2 Na+ [extracellular] + noradrenaline [extracellular] → 2 Na+ [cytosol] + noradrenaline [cytosol]. MAR06242, encoded by SLC6A2 or SLC6A3. Closed in the default model.
- ATP [cytosol] + H2O [cytosol] + noradrenaline [cytosol] → ADP [cytosol] + H+ [cytosol] + noradrenaline [extracellular] + Pi [cytosol]. Secretion of Noradrenaline  via Secretory Vesicle (ATP Driven) (EC 2.7.7.18), encoded by SLC18A1 or SLC18A2. PMID 12827358, 15383652. MetaNetX MNXR102017. Closed in the default model.
- Na+ [extracellular] + noradrenaline [extracellular] → Na+ [cytosol] + noradrenaline [cytosol]. MAR09615, encoded by SLC6A2 or SLC6A3. Closed in the default model.
- chloride [extracellular] + 2 sulfate [cytosol] → chloride [cytosol] + 2 sulfate [extracellular]. MAR06530, encoded by SLC26A6. Closed in the default model.
- 2 Na+ [extracellular] + sulfate [extracellular] → 2 Na+ [cytosol] + sulfate [cytosol]. MAR07699, encoded by SLC13A1 or SLC13A4. MetaNetX MNXR104467. Closed in the default model.
- succinate [cytosol] + sulfate [mitochondria] ⇌ succinate [mitochondria] + sulfate [cytosol]. MAR04863, encoded by SLC25A10. PMID 14598172, 10585886, 4424886, 4441366, 5099217, 8329439. MetaNetX MNXR105395.
- succinate [cytosol] + sulfite [mitochondria] ⇌ succinate [mitochondria] + sulfite [cytosol]. MAR04864, encoded by SLC25A10. PMID 14598172, 10585886, 4424886, 4441366, 5099217, 8329439. MetaNetX MNXR105396.
- Na+ [cytosol] + sulfite [cytosol] → Na+ [extracellular] + sulfite [extracellular]. MAR03951, no gene assigned. Closed in the default model.
- methylmalonate [cytosol] + sulfite [extracellular] → sulfite [cytosol] + methylmalonate [extracellular]. Transport of Methylmalonate, Antiport with Sulphite, no gene assigned. PMID 18213522. Closed in the default model.
- methylmalonate [cytosol] + thiosulfate [extracellular] ⇌ thiosulfate [cytosol] + methylmalonate [extracellular]. Transport of Methylmalonate, Antiport with Thio-Sulphate, no gene assigned. PMID 18213522.
- methylmalonate [cytosol] + Pi [extracellular] ⇌ Pi [cytosol] + methylmalonate [extracellular]. Transport of Methylmalonate, Antiport with Phsophate, no gene assigned. PMID 18213522.